S76_minglc_871_04-11-2021 (andreas-wagner-uzh/community-assembly-2022): Purine metabolism
Organism: an organism or community that the file does not name
10 reactions.
The model file names no subsystems; reactions are grouped by the subsystem or pathway that their identifiers have in BiGG, VMH, KEGG or MetaCyc, so a group may be only a fragment of its pathway.

1. Ureidoglycine aminohydrolase (R05554)
   H2O + Ureidoglycine => NH3 + urdglyc  (cytosol)

2. (-)-Ureidoglycolate urea-lyase (R00776)
   urdglyc <=> glx + urea  (cytosol)

3. Ureidoglycolate amidohydrolase (decarboxylating) (R00469)
   H2O + urdglyc <=> CO2 + 2 NH3 + glx  (cytosol)

4. 5-Hydroxyisourate amidohydrolase (R06601)
   H2O + 5-Hydroxyisourate => 5-Hydroxy-2-oxo-4-ureido-2,5-dihydro-1H-imidazole-5-carboxylate  (cytosol)

5. ATP pyrophosphohydrolase (R00122)
   H2O + ADP => Phosphate + AMP  (cytosol)

6. GDP phosphohydrolase (R00328)
   H2O + gdp => Phosphate + GMP  (cytosol)

7. P1,P4-Bis(5'-nucleosyl)-tetraphosphate nucleotidohydrolase (R01232)
   GTP + GMP => H2O + gp4g  (cytosol)

8. rxn01543 (R02141)
   H2O + xan => 5-Ureido-4-imidazole carboxylate  (cytosol)

9. 1-(5-Phospho-D-ribosyl)-5-amino-4-imidazolecarboxylate carboxy-lyase (R04209)
   5aizc <=> CO2 + air  (cytosol)

10. Xanthosine-5'-phosphate:ammonia ligase (AMP-forming) (R01230)
   ATP + NH3 + xmp => PPi + AMP + GMP  (cytosol)